Heme synthesis in Escherichia coli KTE74
Subsystem of AGORA2 Escherichia coli KTE74, a genome-scale metabolic model of Escherichia coli KTE74, version 2.01. It holds 9 reactions and 9 genes.

1. Ferrochelatase, Cytosol
   Fe2+ + Protoporphyrin -> 2 proton + Protoheme  (cytosol)
   Genes: A1UK_RS20600

2. Heme O synthase, EC 2.5.1.-
   Farnesyl diphosphate + Water + Protoheme -> Heme O + Diphosphate  (cytosol)
   Genes: A1UK_RS20830

3. glutamate-1-semialdehyde aminotransferase, EC 5.4.3.8
   L-Glutamate 1-semialdehyde <-> 5-Amino-4-oxopentanoate  (cytosol)
   Genes: A1UK_RS22145

4. Porphobilinogen Synthase, EC 4.2.1.24
   2 5-Amino-4-oxopentanoate -> 2 Water + proton + Porphobilinogen  (cytosol)
   Genes: A1UK_RS21135

5. Hydroxymethylbilane Synthase, EC 2.5.1.61, 4.3.1.8
   Water + 4 Porphobilinogen -> Hydroxymethylbilane + 4 Ammonium  (cytosol)
   Genes: A1UK_RS03080

6. Uroporphyrinogen-Iii Synthase, EC 4.2.1.75
   Hydroxymethylbilane -> Water + Uroporphyrinogen III  (cytosol)
   Genes: A1UK_RS03085 or WP_000026058.1

7. Uroporphyrinogen Decarboxylase (Uroporphyrinogen Iii), EC 4.1.1.37
   4 proton + Uroporphyrinogen III -> 4 Carbon dioxide + Coproporphyrinogen III  (cytosol)
   Genes: A1UK_RS02065

8. Coproporphyrinogen Oxidase (O2 Required), EC 1.3.3.3
   Coproporphyrinogen III + 2 proton + O2 -> 2 Carbon dioxide + 2 Water + Protoporphyrinogen IX  (cytosol)
   Genes: A1UK_RS10405

9. uroporphyrinogen decarboxylase (uroporphyrinogen I), EC 4.1.1.37
   UroporphyrinogenI + 4 proton -> 4 Carbon dioxide + Coproporphyrinogen I  (cytosol)
   Genes: A1UK_RS02065